SRR9222363.asm1 (Gibbons-Lab/2021_microbiome_course_data): Carbohydrates and related molecules
Organism: an organism or community that the file does not name
5 reactions and 4 genes.
The model file names no subsystems; reactions are grouped by the subsystem or pathway that their identifiers have in BiGG, VMH, KEGG or MetaCyc, so a group may be only a fragment of its pathway.

1. Arabinose reductase, EC 1.1.1.2, 1.1.1.21
   L-Arabinose + H+ + Nicotinamide adenine dinucleotide phosphate - reduced ⇌ L Arabinitol + Nicotinamide adenine dinucleotide phosphate  (cytosol)
   Genes: k141_84_36
   MetaNetX MNXR95911

2. FORAMD, EC 3.5.1.49
   Formamide + H2O → Formate + Ammonium  (cytosol)
   Rhea 21948, 21949; KEGG R00524; MetaNetX MNXR99615

3. Inositol catabolic reactions  lumped
   2-Inosose + ATP → ADP + Dihydroxyacetone phosphate + 2 H+ + Malonate semialdehyde  (cytosol)
   Genes: k141_89_65
   MetaNetX MNXR100843

4. Alpha N arabinofuranosidase
   Alpha L Arabinan + 3 H2O → 3 L-Arabinose  (extracellular space)
   Genes: k141_81_104
   MetaNetX MNXR100955

5. Succinate dehydrogenase
   Flavin adenine dinucleotide reduced [cytosol] + 2 H+ [extracellular space] + Menaquinone 7 [cytosol] → Flavin adenine dinucleotide oxidized [cytosol] + 2 H+ [cytosol] + Menaquinol 7 [cytosol]
   Genes: k141_139_9
   MetaNetX MNXR104631